Nucleotide excision repair - Streptococcus dysgalactiae subsp. equisimilis 167
KEGG pathway sdq03420
Organism: Streptococcus dysgalactiae subsp. equisimilis 167 (Prokaryotes > Bacteria > Bacilli > Streptococcus)
The steps and any description are KEGG's general ones. This genome's genes are matched to them by orthology.
Class: Genetic Information Processing > Replication and repair

[Genes]
* trcF (SDSE167_0007): transcription-repair coupling factor [K03723; EC 5.6.2.4]
* uvrA (SDSE167_1937): excinuclease ABC subunit A [K03701]
* uvrB (SDSE167_1440): excinuclease ABC subunit B [K03702]
* uvrC (SDSE167_1257): excinuclease ABC subunit C [K03703]
* SDSE167_1192: DNA helicase II [K03657; EC 5.6.2.4]
* ligA (SDSE167_0776): NAD-dependent DNA ligase [K01972; EC 6.5.1.2]
